One subsystem of I46 (AGStecher/OMM12-Resource), a genome-scale metabolic model of [Clostridium] innocuum: 3 reactions and 2 genes.

1. L-Tryptophan:2-oxoglutarate aminotransferase, EC 2.6.1.1, 2.6.1.57, 2.6.1.27
   2-Oxoglutarate + L-Tryptophan <=> L-Glutamate + Indolepyruvate  (cytosol)
   Genes: QQR28024_1

2. L-Phenylalanine:2-oxoglutarate aminotransferase, EC 2.6.1.1, 2.6.1.57, 2.6.1.27
   2-Oxoglutarate + L-Phenylalanine <=> L-Glutamate + Phenylpyruvate  (cytosol)
   Genes: QQR27330_1 or QQR28024_1

3. 5-Hydroxy-L-tryptophan:2-oxoglutarate aminotransferase, EC 2.6.1.1, 2.6.1.57, 2.6.1.27
   2-Oxoglutarate + 5-Hydroxy-L-tryptophan <=> L-Glutamate + 5-Hydroxyindolepyruvate  (cytosol)
   Genes: QQR28024_1

Subsystem: L-phenylalanine degradation II (anaerobic)